AGORA2 Acinetobacter baumannii OIFC047: Starch and sucrose metabolism
Organism: Acinetobacter baumannii OIFC047
3 reactions and 3 genes.

reaction | equation | compartment | EC | gene rule | PMID
MALTATr: maltose O-acetyltransferase | Acetyl-CoA + Maltose <=> Acetyl-maltose + CoA | cytosol | 2.3.1.79 | ACIN5047_RS21280 | -
TRE6PS: alpha,alpha-trehalose-phosphate synthase (UDP-forming) | D-Glucose 6-phosphate + UDPglucose => H+ + alpha,alpha-Trehalose 6-phosphate + UDP | cytosol | 2.4.1.15 | ACIN5047_RS09495 | -
TRE6PP: trehalose-phosphatase | H2O + alpha,alpha-Trehalose 6-phosphate => phosphate + Trehalose | cytosol | 3.1.3.12 | ACIN5047_RS09500 | -

Genes: ACIN5047_RS21280, ACIN5047_RS09500, ACIN5047_RS09495